One subsystem of filtered-Reactions.tbl (DriesClose/Validation-PaRMMoSaHN), a genome-scale metabolic model of an organism or community that the file does not name: 8 reactions and 6 genes.

1. hydrogen-carbonate:L-glutamine amido-ligase (ADP-forming, carbamate-phosphorylating), EC 6.3.5.5, 2.7.2.9
   H2O + 2 ATP + L-Glutamine + H2CO3 -> Phosphate + 2 H+ + 2 ADP + L-Glutamate + Carbamoylphosphate  (cytosol)
   Genes: KDHFCO_04675 and KDHFCO_05715

2. Carbamoyl-phosphate:L-aspartate carbamoyltransferase, EC 2.1.3.2
   Carbamoylphosphate + L-Aspartate <-> Phosphate + H+ + N-Carbamoyl-L-aspartate  (cytosol)

3. (S)-Dihydroorotate amidohydrolase, EC 3.5.2.3
   H2O + S-Dihydroorotate <-> H+ + N-Carbamoyl-L-aspartate  (cytosol)
   Genes: KDHFCO_07845

4. (S)-dihydroorotate:NAD+ oxidoreductase, EC 1.3.1.14
   NAD + S-Dihydroorotate -> H+ + NADH + Orotate  (cytosol)
   Genes: KDHFCO_05795

5. Orotidine-5'-phosphate:diphosphate phospho-alpha-D-ribosyl-transferase, EC 2.4.2.10
   PRPP + Orotate -> PPi + H+ + Orotidylic acid  (cytosol)
   Genes: KDHFCO_07850

6. orotidine-5'-phosphate carboxy-lyase (UMP-forming), EC 4.1.1.23
   H+ + Orotidylic acid -> CO2 + UMP  (cytosol)
   Genes: KDHFCO_05805

7. rxn07456, EC 6.3.5.5, 2.7.2.9
   2 ATP + NH3 + H2CO3 -> Phosphate + 2 H+ + 2 ADP + Carbamoylphosphate  (cytosol)
   Genes: KDHFCO_04675 and KDHFCO_05715

8. 5-fluorouridine monophosphate:diphosphate phospho-alpha-D-ribosyl-transferase, EC 2.4.2.10
   PRPP + 5-FU -> PPi + 5-Fluorouridine monophosphate  (cytosol)
   Genes: KDHFCO_07850

Subsystem: UMP biosynthesis III